# Cardiolipin Biosynthesis CL(i-12:0/13:0/i-22:0/23:0) (SMP0228299)

Organism: Homo sapiens
Category: Metabolite Pathway / Metabolic

## Summary
Cardiolipin (CL) is an important component of the inner mitochondrial membrane where it constitutes about 20% of the total lipid composition. It is essential for the optimal function of numerous enzymes that are involved in mitochondrial energy metabolism (Wikipedia). Cardiolipin biosynthesis occurs mainly in the mitochondria, but there also exists an alternative synthesis route for CDP-diacylglycerol that takes place in the endoplasmic reticulum. This second route may supplement this pathway. All membrane-localized enzymes are coloured dark green in the image. First, dihydroxyacetone phosphate (or glycerone phosphate) from glycolysis is used by the cytosolic enzyme glycerol-3-phosphate dehydrogenase [NAD(+)] to synthesize sn-glycerol 3-phosphate. Second, the mitochondrial outer membrane enzyme glycerol-3-phosphate acyltransferase esterifies an acyl-group to the sn-1 position of sn-glycerol 3-phosphate to form 1-acyl-sn-glycerol 3-phosphate (lysophosphatidic acid or LPA). Third, the enzyme 1-acyl-sn-glycerol-3-phosphate acyltransferase converts LPA into phosphatidic acid (PA or 1,2-diacyl-sn-glycerol 3-phosphate) by esterifying an acyl-group to the sn-2 position of the glycerol backbone. PA is then transferred to the inner mitochondrial membrane to continue cardiolipin synthesis. Fourth, magnesium-dependent phosphatidate cytidylyltransferase catalyzes the conversion of PA into CDP-diacylglycerol. Fifth, CDP-diacylglycerol--glycerol-3-phosphate 3-phosphatidyltransferase synthesizes phosphatidylglycerophosphate (PGP). Sixth, phosphatidylglycerophosphatase and protein-tyrosine phosphatase dephosphorylates PGP to form phosphatidylglycerol (PG). Last, cardiolipin synthase catalyzes the synthesis of cardiolipin by transferring a phosphatidyl group from a second CDP-diacylglycerol to PG. It requires a divalent metal cation cofactor.

## Reactions among these elements
1. Dihydroxyacetone phosphate + NADH => Glycerol 3-phosphate + NAD; enzyme: Glycerol-3-phosphate dehydrogenase [NAD(+)], cytoplasmic (GPD1)
2. Isododecanoyl-CoA + Glycerol 3-phosphate => Coenzyme A + LysoPA(i-12:0/0:0); enzyme: Glycerol-3-phosphate acyltransferase (GPAM)

## Proteins
Glycerol-3-phosphate dehydrogenase [NAD(+)], cytoplasmic (GPD1, P21695); 1-Acyl-sn-glycerol-3-phosphate acyltransferase epsilon (AGPAT5, Q9NUQ2); Phosphatidate cytidylyltransferase 2 (CDS2, O95674); CDP-diacylglycerol--glycerol-3-phosphate 3-phosphatidyltransferase, mitochondrial (PGS1, Q32NB8); Phosphatidylglycerophosphatase and protein-tyrosine phosphatase 1 (PTPMT1, Q8WUK0); Cardiolipin synthase (CRLS1, Q9UJA2); Glycerol-3-phosphate acyltransferase

## Genes in the diagram
GPAM

## Metabolites
Coenzyme A; Cytidine monophosphate; Cytidine triphosphate; Dihydroxyacetone phosphate; Glycerol 3-phosphate; Hydrogen Ion; Isododecanoyl-CoA; LysoPA(i-12:0/0:0); NAD; NADH; PG(16:0/16:0); Phosphate; Pyrophosphate; Tridecanoyl-CoA; Water

## References
PMID 16678169, PMID 21173190, PMID 22409430, PMID 18238778, PMID 16460752, PMID 24549054, PMID 7772607, PMID 14702039, PMID 17974005